NAD salvage pathway II (PNC IV cycle) in Faecalibacterium taiwanense
Subsystem of faecalibacterium_taiwanense (brovolia/bacmodel), a genome-scale metabolic model of Faecalibacterium taiwanense. It holds 3 reactions and 2 genes.

1. deamido-NAD+:ammonia ligase (AMP-forming), EC 6.3.5.1
   ATP + NH3 + Deamido-NAD → PPi + 2 H+ + AMP + NAD  (cytosol)
   Genes: scaffold2_size492260_245

2. Deamido-NAD+:L-glutamine amido-ligase (AMP-forming), EC 6.3.5.1
   H2O + ATP + L-Glutamine + Deamido-NAD → PPi + 2 H+ + L-Glutamate + AMP + NAD  (cytosol)
   Genes: scaffold2_size492260_245

3. Nicotinamide-D-ribonucleotide amidohydrolase, EC 3.5.1.42
   H2O + Nicotinamide ribonucleotide → NH3 + Nicotinate ribonucleotide  (cytosol)
   Genes: scaffold1_size448814_254

Genes: scaffold2_size492260_245, scaffold1_size448814_254